Model Exported from COBRA Toolbox (emilpaulitz/PCM): MetaCyc:glycine betaine biosynthesis III (plants)
Organism: Arabidopsis thaliana
3 reactions and 2 genes.

1. p-cumic alcohol:NAD+ oxidoreductase (R02565), EC 1.2.1.8
   H2O, water + Betaine aldehyde + Nicotinamide adenine dinucleotide + 4.5 prot_Q9S795 => Nicotinamide adenine dinucleotide - reduced + 2 H+, proton + Betaine  (chloroplast)
   Genes: ALDH10A8
   Note: Imported from aragem model, gpr from Uniprot

2. p-cumic alcohol:NAD+ oxidoreductase (reversible) (R02565_REV), EC 1.2.1.8
   Nicotinamide adenine dinucleotide - reduced + 2 H+, proton + Betaine + 3.55765 prot_Q9S795 => H2O, water + Betaine aldehyde + Nicotinamide adenine dinucleotide  (chloroplast)
   Genes: ALDH10A8
   Note: Imported from aragem model, gpr from Uniprot

3. choline,reduced-ferredoxin:oxygen oxidoreductase (R05739), EC 1.14.15.7
   O2, oxygen + 2 H+, proton + Choline + 2 Reduced ferredoxin + 10158.4 prot_Q9SZR0 => H2O, water + 2 Oxidized ferredoxin + Betaine aldehyde hydrate  (chloroplast)
   Genes: AT4G29890
   Note: Imported from aragem model, gpr from Uniprot

Genes: ALDH10A8, AT4G29890